AGORA2 Helicobacter pylori GAM246Ai: Lysine metabolism
Organism: Helicobacter pylori GAM246Ai
12 reactions and 16 genes.
Reactions are grouped by the subsystem they have in other AGORA2 strains.

- N2-Acetyl-L-aminoadipyl-delta-phosphate + Nicotinamide adenine dinucleotide phosphate - reduced -> N2-Acetyl-L-aminoadipate semialdehyde + Nicotinamide adenine dinucleotide phosphate + hydrogenphosphate in the cytoplasm. Lysine biosynthesis AAA pathway 2/AcetylCoA to Lysine, encoded by WP_001946851.1 or HMPREF1409_RS03750. MetaNetX MNXR22677.
- Water + Lysopine + Nicotinamide adenine dinucleotide phosphate <-> proton + L-lysine + Nicotinamide adenine dinucleotide phosphate - reduced + Pyruvate in the cytoplasm. N2-(D-1-carboxylethyl)-L-lysine:NADP+ oxidoreductase (L-lysine-forming), encoded by WP_001947299.1 or HMPREF1409_RS06305.
- proton + L-lysine -> 1,5-Diaminopentane + Carbon dioxide in the cytoplasm. lysine decarboxylase (EC 4.1.1.18), encoded by HMPREF1409_RS05200 or WP_001158585.1. MetaNetX MNXR3346.
- L-Aspartate 4-semialdehyde + Pyruvate <-> 4-hydroxy-tetrahydrodipicolinate + Water + proton in the cytoplasm. 4-hydroxy-tetrahydrodipicolinate synthase, encoded by 1159037.3.36.peg.
- 4-hydroxy-tetrahydrodipicolinate + proton + Nicotinamide adenine dinucleotide - reduced <-> Water + Nicotinamide adenine dinucleotide + 2,3,4,5-Tetrahydrodipicolinate in the cytoplasm. 4-hydroxy-tetrahydrodipicolinate reductase, encoded by 1159037.3.571.peg.
- Water + Succinyl-CoA + 2,3,4,5-Tetrahydrodipicolinate -> Coenzyme A + N-Succinyl-2-L-amino-6-oxoheptanedioate in the cytoplasm. tetrahydrodipicolinate succinylase (EC 2.3.1.117), encoded by 1159037.3.1569.peg. MetaNetX MNXR5036.
- 2-Oxoglutarate + N-Succinyl-LL-2,6-diaminoheptanedioate <-> L-glutamate + N-Succinyl-2-L-amino-6-oxoheptanedioate in the cytoplasm. succinyldiaminopimelate transaminase (EC 2.6.1.17), encoded by 1159037.3.1567_9.peg. MetaNetX MNXR32377.
- Water + Nicotinamide adenine dinucleotide + L-saccharopinate(1-) <-> L-allysine + L-glutamate + proton + Nicotinamide adenine dinucleotide - reduced in the cytoplasm. N6-(L-1,3-Dicarboxypropyl)-L-lysine:NAD+ oxidoreductase, encoded by WP_001947913.1. MetaNetX MNXR70279.
- Water + N6-Acetyl-LL-2,6-diaminoheptanedioate <-> LL-2,6-Diaminoheptanedioate + Acetate in the cytoplasm. N-acetyl-L,L-diaminopimelate deacetylase (EC 3.5.1.47), encoded by 1159037.3.1505_17.peg. MetaNetX MNXR6536.
- LL-2,6-Diaminoheptanedioate <-> meso-2,6-Diaminoheptanedioate in the cytoplasm. diaminopimelate epimerase (EC 5.1.1.7), encoded by WP_001947632.1 or HMPREF1409_RS08600. MetaNetX MNXR1432.
- meso-2,6-Diaminoheptanedioate + proton -> Carbon dioxide + L-lysine in the cytoplasm. diaminopimelate decarboxylase (EC 4.1.1.20), encoded by 1159037.3.32_21.peg. MetaNetX MNXR1430.
- Water + N-Succinyl-LL-2,6-diaminoheptanedioate -> LL-2,6-Diaminoheptanedioate + Succinate in the cytoplasm. succinyl-diaminopimelate desuccinylase (EC 3.5.1.18), encoded by 1159037.3.155.peg. MetaNetX MNXR4792.